Transport, Outer Membrane Porin in Achromobacter xylosoxidans
Subsystem of Achromobacter xylosoxidans JMCD_G1432 (cristalzucsd/Achromobacter_xylosoxidans), a genome-scale metabolic model of Achromobacter xylosoxidans. It holds 91 reactions and 36 genes.
The model file names no subsystems; reactions are grouped by the subsystem or pathway that their identifiers have in BiGG, VMH, KEGG or MetaCyc, so a group may be only a fragment of its pathway.

1. Meso-2,6-Diaminoheptanedioate transport via diffusion (extracellular to periplasm) (26DAHtex)
   Meso-2,6-Diaminoheptanedioate [extracellular] <-> Meso-2,6-Diaminoheptanedioate [periplasm]
   Genes: fig|222.466.peg.460

2. Acetate transport via diffusion (extracellular to periplasm) (ACtex)
   Acetate [extracellular] <-> Acetate [periplasm]
   Genes: fig|222.466.peg.6749

3. L-glutamate transport via diffusion (extracellular to periplasm) (GLUtex)
   L-Glutamate [extracellular] <-> L-Glutamate [periplasm]

4. Glycine transport via diffusion (extracellular to periplasm) (GLYtex)
   Glycine [extracellular] <-> Glycine [periplasm]

5. Glycerol transport via diffusion (extracellular to periplasm) (GLYCtex)
   Glycerol [extracellular] <-> Glycerol [periplasm]

6. Proton transport via diffusion (extracellular to periplasm) (Htex)
   H+ [extracellular] <-> H+ [periplasm]

7. H2O transport via diffusion (extracellular to periplasm) (H2Otex)
   H2O [extracellular] <-> H2O [periplasm]

8. D-galactonate transport via diffusion (extracellular to periplasm) (GALCTNtex)
   D-Galactonate [extracellular] <-> D-Galactonate [periplasm]
   Genes: fig|222.466.peg.6244 or fig|222.466.peg.1976 or fig|222.466.peg.4025 or fig|222.466.peg.3541

9. D-glucosamine transport via diffusion (extracellular to periplasm) (GAMtex)
   D-Glucosamine [extracellular] <-> D-Glucosamine [periplasm]

10. Gamma-butyrobetaine transport via diffusion (extracellular to periplasm) (GBBTNtex)
   Gamma-butyrobetaine [extracellular] <-> Gamma-butyrobetaine [periplasm]
   Genes: fig|222.466.peg.6818

11. L-lactate transport via diffusion (extracellular to periplasm) (L_LACtex)
   L-Lactate [extracellular] <-> L-Lactate [periplasm]

12. L-histidine transport via diffusion (extracellular to periplasm) (HIStex)
   L-Histidine [extracellular] <-> L-Histidine [periplasm]
   Genes: fig|222.466.peg.50

13. Hexanoate transport via diffusion (extracellular to periplasm) (HXAtex)
   Hexanoate (n-C6:0) [extracellular] <-> Hexanoate (n-C6:0) [periplasm]

14. Hypoxanthine transport via diffusion (extracellular to periplasm) (HYXNtex)
   Hypoxanthine [extracellular] <-> Hypoxanthine [periplasm]

15. L-isoleucine transport via diffusion (extracellular to periplasm) (ILEtex)
   L-Isoleucine [extracellular] <-> L-Isoleucine [periplasm]

16. Inositol transport via diffusion (extracellular to periplasm) (INSTtex)
   Myo-Inositol [extracellular] <-> Myo-Inositol [periplasm]
   Genes: fig|222.466.peg.54

17. Potassium transport via diffusion (extracellular to periplasm) (Ktex)
   Potassium [extracellular] <-> Potassium [periplasm]

18. D-gluconate transport via diffusion (extracellular to periplasm) (GLCNtex)
   D-Gluconate [extracellular] <-> D-Gluconate [periplasm]

19. L-glutamine transport via diffusion (extracellular to periplasm) (GLNtex)
   L-Glutamine [extracellular] <-> L-Glutamine [periplasm]

20. Oxygen transport via diffusion (extracellular to periplasm) (O2tex)
   O2 [extracellular] <-> O2 [periplasm]

21. L-aspartate transport via diffusion (extracellular to periplasm) (ASPtex)
   L-Aspartate [extracellular] <-> L-Aspartate [periplasm]

22. L-phenylalanine transport via diffusion (extracellular to periplasm) (PHEtex)
   L-Phenylalanine [extracellular] <-> L-Phenylalanine [periplasm]

23. Phosphate transport via diffusion (extracellular to periplasm) (PItex)
   Phosphate [extracellular] <-> Phosphate [periplasm]

24. L-lysine transport via diffusion (extracellular to periplasm) (LYStex)
   L-Lysine [extracellular] <-> L-Lysine [periplasm]

25. D-fructose transport via diffusion (extracellular to periplasm) (FRUtex)
   D-Fructose [extracellular] <-> D-Fructose [periplasm]

26. Fumarate transport via diffusion (extracellular to periplasm) (FUMtex)
   Fumarate [extracellular] <-> Fumarate [periplasm]

27. Iron (II) transport via diffusion (extracellular to periplasm) (FE2tex)
   Fe2+ [extracellular] <-> Fe2+ [periplasm]
   Genes: fig|222.466.peg.4399 or fig|222.466.peg.6568

28. Nitrite transport via diffusion (extracellular to periplasm) (NO2tex)
   Nitrite [extracellular] <-> Nitrite [periplasm]
   Genes: fig|222.466.peg.4682 or fig|222.466.peg.4682

29. Pantothenate transport via diffusion (extracellular to periplasm) (PNTOtex)
   (R)-Pantothenate [extracellular] <-> (R)-Pantothenate [periplasm]

30. Urea transport via diffusion (extracellular to periplasm) (UREAtex)
   Urea [extracellular] <-> Urea [periplasm]

31. L-valine transport via diffusion (extracellular to periplasm) (VALtex)
   L-Valine [extracellular] <-> L-Valine [periplasm]

32. Phosphonate transport via diffusion (extracellular to periplasm) (PPTtex)
   Phosphonate [extracellular] <-> Phosphonate [periplasm]
   Genes: fig|222.466.peg.3913

33. L-serine transport via diffusion (extracellular to periplasm) (SERtex)
   L-Serine [extracellular] <-> L-Serine [periplasm]

34. Nitric oxide transport via diffusion (extracellular to periplasm) (NOtex)
   Nitric oxide [extracellular] <-> Nitric oxide [periplasm]

35. Nitrious oxide transport via diffusion (extracellular to periplasm) (N2Otex)
   Nitrous oxide [extracellular] <-> Nitrous oxide [periplasm]

36. Phenethylamine transport via diffusion (extracellular to periplasm) (PEAMNtex)
   Phenethylamine [extracellular] <-> Phenethylamine [periplasm]

37. Sulfite transport via diffusion (extracellular to periplasm) (SO3tex)
   Sulfite [extracellular] <-> Sulfite [periplasm]
   Genes: fig|222.466.peg.2745

38. Sulfate transport via diffusion (extracellular to periplasm) (SO4tex)
   Sulfate [extracellular] <-> Sulfate [periplasm]

39. Succinate transport via diffusion (extracellular to periplasm) (SUCCtex)
   Succinate [extracellular] <-> Succinate [periplasm]

40. Citrate transport via diffusion (extracellular to periplasm) (CITtex)
   Citrate [extracellular] <-> Citrate [periplasm]
   Genes: fig|222.466.peg.6932

41. D-methionine transport via diffusion (extracellular to periplasm) (METDtex)
   D-Methionine [extracellular] <-> D-Methionine [periplasm]
   Genes: fig|222.466.peg.582 or fig|222.466.peg.250

42. L-methionine transport via diffusion (extracellular to periplasm) (METtex)
   L-Methionine [extracellular] <-> L-Methionine [periplasm]

43. Molybdate transport via diffusion (extracellular to periplasm) (MOBDtex)
   Molybdate [extracellular] <-> Molybdate [periplasm]
   Genes: fig|222.466.peg.2542

44. Nickel transport via diffusion (extracellular to periplasm) (NI2tex)
   Nickel [extracellular] <-> Nickel [periplasm]

45. Nicotinic acid transport via diffusion (extracellular to periplasm) (NACtex)
   Nicotinate [extracellular] <-> Nicotinate [periplasm]

46. Ammonia transport via diffusion (extracellular to periplasm) (NH4tex)
   Ammonium [extracellular] <-> Ammonium [periplasm]

47. Hydrogen peroxide transport via diffusion (external) (H2O2tex)
   Hydrogen peroxide [extracellular] <-> Hydrogen peroxide [periplasm]

48. Adenine transport via diffusion (extracellular to periplasm) (ADEtex)
   Adenine [extracellular] <-> Adenine [periplasm]
   Genes: fig|222.466.peg.2337

49. L-alanine transport via diffusion (extracellular to periplasm) (ALAtex)
   L-Alanine [extracellular] <-> L-Alanine [periplasm]

50. L-arabinose transport via diffusion (extracellular to periplasm) (ARBtex)
   L-Arabinose [extracellular] <-> L-Arabinose [periplasm]
   Genes: fig|222.466.peg.6526

51. L-ascorbate transport via diffusion (extracellular to periplasm) (ASCBtex)
   L-Ascorbate [extracellular] <-> L-Ascorbate [periplasm]

52. Butyrate transport via diffusion (extracellular to periplasm) (BUTtex)
   Butyrate (n-C4:0) [extracellular] <-> Butyrate (n-C4:0) [periplasm]

53. Iron (III) transport via diffusion (extracellular to periplasm) (FE3tex)
   Iron (Fe3+) [extracellular] <-> Iron (Fe3+) [periplasm]

54. Magnesium (Mg+2) transport via diffusion (extracellular to periplasm) (MG2tex)
   Magnesium [extracellular] <-> Magnesium [periplasm]
   Genes: fig|222.466.peg.3247

55. Zinc (Zn+2) transport via diffusion (extracellular to periplasm) (Zn2tex)
   Zinc [extracellular] <-> Zinc [periplasm]

56. Cadmium (Cd+2) transport via diffusion (extracellular to periplasm) (CD2tex)
   Cadmium [extracellular] <-> Cadmium [periplasm]
   Genes: fig|222.466.peg.1926

57. CO2 transport via diffusion (extracellular to periplasm) (CO2tex)
   CO2 [extracellular] <-> CO2 [periplasm]

58. Cobalt (Co+2) transport via diffusion (extracellular to periplasm) (COBALT2tex)
   Co2+ [extracellular] <-> Co2+ [periplasm]

59. Cytosine transport via diffusion (extracellular to periplasm) (CSNtex)
   Cytosine [extracellular] <-> Cytosine [periplasm]

60. Xanthosine transport via diffusion (extracellular to periplasm) (XTSNtex)
   Xanthosine [extracellular] <-> Xanthosine [periplasm]
   Genes: fig|222.466.peg.2841

61. L-cysteine transport via diffusion (extracellular to periplasm) (CYStex)
   L-Cysteine [extracellular] <-> L-Cysteine [periplasm]

62. H2s transport via diffusion (extracellular to periplasm) (H2Stex)
   Hydrogen sulfide [extracellular] <-> Hydrogen sulfide [periplasm]

63. CMP transport via diffusion (extracellular to periplasm) (CMPtex)
   CMP [extracellular] <-> CMP [periplasm]
   Genes: fig|222.466.peg.2512 or fig|222.466.peg.4714 or fig|222.466.peg.2663 or fig|222.466.peg.5863

64. Copper (Cu+2) transport via diffusion (extracellular to periplasm) (CU2tex)
   Copper [extracellular] <-> Copper [periplasm]

65. Chloride (Cl-1) transport via diffusion (extracellular to periplasm) (CLtex)
   Chloride [extracellular] <-> Chloride [periplasm]

66. Manganese (Mn+2) transport via diffusion (extracellular to periplasm) (MNtex)
   Manganese [extracellular] <-> Manganese [periplasm]

67. Superoxide anion transport via diffusion (extracellular to periplasm) (O2Stex)
   Superoxide anion [extracellular] <-> Superoxide anion [periplasm]
   Genes: fig|222.466.peg.2433

68. O-Acetyl-L-serine transport via diffusion (extracellular to periplasm) (ACSERtex)
   O-Acetyl-L-serine [extracellular] <-> O-Acetyl-L-serine [periplasm]
   Genes: fig|222.466.peg.6582 or fig|222.466.peg.222

69. Malate transport via diffusion (extracellular to periplasm) (MALtex)
   L-Malate [extracellular] <-> L-Malate [periplasm]

70. Thiamine transport via diffusion (extracellular to periplasm) (THMtex)
   Thiamin [extracellular] <-> Thiamin [periplasm]

71. L-proline transport via diffusion (extracellular to periplasm) (PROtex)
   L-Proline [extracellular] <-> L-Proline [periplasm]

72. L-asparagine transport via diffusion (extracellular to periplasm) (ASNtex)
   L-Asparagine [extracellular] <-> L-Asparagine [periplasm]

73. Calcium (Ca+2) transport via diffusion (extracellular to periplasm) (CA2tex), EC 3.6.3.8
   Calcium [extracellular] <-> Calcium [periplasm]

74. D-Malate transport via diffusion (extracellular to periplasm) (MALDtex)
   D-Malate [extracellular] <-> D-Malate [periplasm]

75. Tungstate transport via diffusion (extracellular to periplasm) (TUNGStex)
   Tungstate [extracellular] <-> Tungstate [periplasm]
   Genes: fig|222.466.peg.2953

76. Methanol transport via diffusion (extracellular to periplasm) (MEOHtex)
   Methanol [extracellular] <-> Methanol [periplasm]

77. D-tartrate transport via diffusion (extracellular to periplasm) (TARTRDtex)
   D-tartrate [extracellular] <-> D-tartrate [periplasm]
   Genes: fig|222.466.peg.2377

78. Biotin transport via diffusion (extracellular to periplasm) (BTNtex)
   Biotin [extracellular] <-> Biotin [periplasm]
   Genes: fig|222.466.peg.1579

79. Pyridoxal transport via diffusion (extracellular) (PYDXtex)
   Pyridoxal [extracellular] <-> Pyridoxal [periplasm]

80. Quinate transport via diffusion (extracellular to periplasm) (QUIN2tex)
   Quinate [extracellular] <-> Quinate [periplasm]
   Genes: fig|222.466.peg.783

81. Nitrate transport via diffusion (extracellular to periplasm) (NO3tex)
   Nitrate [extracellular] <-> Nitrate [periplasm]

82. Allantoin transport via diffusion (extracellular to periplasm) (ALLTNtex)
   Allantoin [extracellular] <-> Allantoin [periplasm]

83. Ornithine transport via diffusion (extracellular to periplasm) (ORNtex)
   Ornithine [extracellular] <-> Ornithine [periplasm]

84. (S)-Propane-1,2-diol transport via diffusion (extracellular to periplasm) (12PPDStex)
   (S)-Propane-1,2-diol [extracellular] <-> (S)-Propane-1,2-diol [periplasm]

85. Alpha-ketoglutarate transport via diffusion (extracellular to periplasm) (AKGtex)
   2-Oxoglutarate [extracellular] <-> 2-Oxoglutarate [periplasm]

86. Propionate transport via diffusion (PPAtex)
   Propionate (n-C3:0) [extracellular] <-> Propionate (n-C3:0) [periplasm]

87. L-threonine transport via diffusion (extracellular to periplasm) (THRtex)
   L-Threonine [extracellular] <-> L-Threonine [periplasm]

88. Acetoacetate transport via diffusion (extracellular to periplasm) (ACACtex)
   Acetoacetate [extracellular] <-> Acetoacetate [periplasm]

89. Pyruvate transport via diffusion (extracellular to periplasm) (PYRtex)
   Pyruvate [extracellular] <-> Pyruvate [periplasm]

90. L-galactonate transport via diffusion (extracellular to periplasm) (GALCTNLtex)
   L-Galactonate [extracellular] <-> L-Galactonate [periplasm]
   Genes: fig|222.466.peg.2871

91. Sodium transport via diffusion (extracellular to periplasm) (NAtex)
   Sodium [extracellular] <-> Sodium [periplasm]
   Genes: fig|222.466.peg.2488